Butanoate metabolism in Saccharomyces cerevisiae S288C
Subsystem of ec3HP (hongzhonglu/Unified_Yeast_GEMs_Database), a genome-scale metabolic model of Saccharomyces cerevisiae S288C. It holds 13 reactions and 8 genes.
The model file names no subsystems; reactions are grouped by the subsystem or pathway that their identifiers have in BiGG, VMH, KEGG or MetaCyc, so a group may be only a fragment of its pathway.

1. 2-aceto-2-hydroxybutanoate synthase (arm)
   2-oxobutanoate + H+ + pyruvate => pmet_r_0016  (mitochondrion)
   Genes: (ILV6 [YCL009C] and ILV2 [YMR108W]) or ILV2 [YMR108W]

2. acetolactate synthase (arm)
   H+ + 2 pyruvate => pmet_r_0097  (mitochondrion)
   Genes: (ILV6 [YCL009C] and ILV2 [YMR108W]) or ILV2 [YMR108W]

3. (R,R)-butanediol dehydrogenase (No1)
   (R,R)-2,3-butanediol + NAD + 1.22983e-07 prot_P39714 => (R)-acetoin + H+ + NADH  (cytoplasm)
   Genes: BDH1 [YAL060W]

4. (R,R)-butanediol dehydrogenase (reversible) (No1)
   (R)-acetoin + H+ + NADH + 1.85185e-06 prot_P39714 => (R,R)-2,3-butanediol + NAD  (cytoplasm)
   Genes: BDH1 [YAL060W]

5. 4-aminobutyrate transaminase (No1)
   2-oxoglutarate [cytoplasm] + gamma-aminobutyrate [cytoplasm] + 1.80375e-05 rot_P17649 [0] => L-glutamate [cytoplasm] + succinic semialdehyde [cytoplasm]
   Genes: UGA1 [YGR019W]

6. glutamate decarboxylase (No1)
   H+ + L-glutamate + 4.68744e-06 prot_Q04792 => CO2 + gamma-aminobutyrate  (cytoplasm)
   Genes: GAD1 [YMR250W]

7. succinate-semialdehyde dehydrogenase (NADP) (No1)
   H2O + NADP(+) + succinic semialdehyde + 1.22911e-05 prot_P38067 => 2 H+ + NADPH + succinate  (cytoplasm)
   Genes: UGA2 [YBR006W]

8. acetyl-CoA C-acetyltransferase (No1)
   2 acetyl-CoA + 3.08642e-07 prot_P41338 => acetoacetyl-CoA + CoA  (cytoplasm)
   Genes: ERG10 [YPL028W]

9. hydroxymethylglutaryl CoA synthase (No1)
   acetoacetyl-CoA + acetyl-CoA + H2O + 0.000669344 prot_P54839 => 3-hydroxy-3-methylglutaryl-CoA + CoA + H+  (cytoplasm)
   Genes: ERG13 [YML126C]

10. acetyl-CoA C-acetyltransferase (reversible) (No1)
   acetoacetyl-CoA + CoA + 5.55556e-11 prot_P41338 => 2 acetyl-CoA  (cytoplasm)
   Genes: ERG10 [YPL028W]

11. acetyl-CoA C-acetyltransferase (No1)
   2 acetyl-CoA [mitochondrion] + 3.08642e-07 prot_P41338 [cytoplasm] => acetoacetyl-CoA [mitochondrion] + CoA [mitochondrion]
   Genes: ERG10 [YPL028W]

12. hydroxymethylglutaryl CoA synthase (No1)
   acetoacetyl-CoA [mitochondrion] + acetyl-CoA [mitochondrion] + H2O [mitochondrion] + 0.000669344 prot_P54839 [cytoplasm] => 3-hydroxy-3-methylglutaryl-CoA [mitochondrion] + CoA [mitochondrion] + H+ [mitochondrion]
   Genes: ERG13 [YML126C]

13. acetyl-CoA C-acetyltransferase (reversible) (No1)
   acetoacetyl-CoA [mitochondrion] + CoA [mitochondrion] + 5.55556e-11 prot_P41338 [cytoplasm] => 2 acetyl-CoA [mitochondrion]
   Genes: ERG10 [YPL028W]

Genes: BDH1, ILV6, ILV2, UGA1, ERG10, GAD1, ERG13, UGA2